One subsystem of pseudomodel (karthik1290/Metrec), a genome-scale metabolic model of Pseudomonas aeruginosa PAO1: 4 reactions and 7 genes.

- CoA + ATP + Acetate -> Acetyl-CoA + AMP + Diphosphate in the cytoplasm or cytosol. acetyl-CoA synthetase (EC 6.2.1.1), encoded by PA2555 or acsB or acsA.
- 2 Acetyl-CoA -> CoA + Acetoacetyl-CoA in the cytoplasm or cytosol. acetyl-CoA C-acetyltransferase (EC 2.3.1.9), encoded by atoB.
- NAD+ + CoA + 2-Methyl-3-oxopropanoate -> NADH + CO2 + Propanoyl-CoA in the cytoplasm or cytosol. methylmalonate-semialdehyde dehydrogenase (EC 1.2.1.27), encoded by PA0130 or mmsA or PA0747.
- NAD+ + CoA + Malonate semialdehyde -> NADH + CO2 + Acetyl-CoA in the cytoplasm or cytosol. methylmalonate-semialdehyde dehydrogenase (malonic semialdehyde) (EC 1.2.1.27), encoded by PA0130 or mmsA or PA0747.

Genes: atoB, PA2555, acsB, acsA, PA0130, mmsA, PA0747

Subsystem: Propanoate metabolism